One subsystem of AGORA2 Escherichia coli P0305260 10, a genome-scale metabolic model of Escherichia coli P0305260 10, version 2.01: 14 reactions and 13 genes.

1. 3,4-Dihydroxy-2-butanone-4-phosphate synthase, EC 4.1.99.12
   D-ribulose 5-phosphate(2-) → 3,4-dihydroxy-2-butanone 4-phosphate + Formate + H+  (cytosol)
   Genes: 1116084.3.3260_6.peg

2. riboflavin synthase, EC 2.5.1.9
   4-(1-D-Ribitylamino)-5-aminouracil + 3,4-dihydroxy-2-butanone 4-phosphate → 6,7-Dimethyl-8-(1-D-ribityl)lumazine + 2 H2O + phosphate  (cytosol)
   Genes: 1116084.3.488_8.peg

3. riboflavin synthase, EC 2.5.1.9
   2 6,7-Dimethyl-8-(1-D-ribityl)lumazine → 4-(1-D-Ribitylamino)-5-aminouracil + Riboflavin  (cytosol)
   Genes: 1116084.3.1661_10.peg

4. Riboflavin Kinase, EC 2.7.1.26
   ATP + Riboflavin → ADP + FMN + H+  (cytosol)
   Genes: 1116084.3.8_17_19.peg

5. FMN Adenylyltransferase, EC 2.7.7.2
   ATP + FMN + H+ → FAD + Diphosphate  (cytosol)
   Genes: 1116084.3.8_17_19.peg

6. FMN reductase, EC 1.5.1.29
   FMN + H+ + NADH → Reduced FMN + NAD+  (cytosol)
   Genes: ECP030526010_RS04715

7. diaminohydroxyphosphoribosylaminopryrimidine deaminase (25drapp), EC 3.5.4.26
   2,5-Diamino-6-(ribosylamino)-4-(3H)-pyrimidinone 5-phosphate + H2O + H+ → 5-Amino-6-(5-phosphoribosylamino)uracil + Ammonium  (cytosol)
   Genes: 1116084.3.487_2_5.peg

8. 5-amino-6-(5-phosphoribosylamino)uracil reductase, EC 1.1.1.193
   5-Amino-6-(5-phosphoribosylamino)uracil + H+ + NADPH → 5-Amino-6-(5-phosphoribitylamino)uracil + NADP+  (cytosol)
   Genes: 1116084.3.487_2_5.peg

9. pyrimidine phosphatase, EC 3.1.3.-
   5-Amino-6-(5-phosphoribitylamino)uracil + H2O → 4-(1-D-Ribitylamino)-5-aminouracil + phosphate  (cytosol)

10. Ferroxidase, EC 1.16.3.1
   4 Fe2+ + 4 H+ + O2 → 4 Fe3+ + 2 H2O  (cytosol)
   Genes: ECP030526010_RS10250

11. GTP cyclohydrolase II, EC 3.5.4.25
   GTP + 3 H2O → 2,5-Diamino-6-hydroxy-4-(5-phosphoribosylamino)-pyrimidine + Formate + 2 H+ + Diphosphate  (cytosol)
   Genes: 1116084.3.1315.peg

12. diaminohydroxyphosphoribosylaminopyrimidine deaminase, EC 3.5.4.26
   2,5-Diamino-6-hydroxy-4-(5-phosphoribosylamino)-pyrimidine + H2O + H+ → 5-Amino-6-(5-phosphoribosylamino)uracil + Ammonium  (cytosol)
   Genes: ECP030526010_RS02510 and ECP030526010_RS02510

13. GTP diphosphokinase, EC 2.7.6.5
   ATP + GTP → AMP + Guanosine 3-diphosphate 5-triphosphate + H+  (cytosol)
   Genes: ECP030526010_RS15090 or ECP030526010_RS19685

14. 5-Nucleotidase (dTMP), EC 3.1.3.35, 3.1.3.5, 3.1.3.89
   H2O + NMN → phosphate + N-Ribosylnicotinamide  (cytosol)
   Genes: ECP030526010_RS02845 or ECP030526010_RS21850

Subsystem: Vitamin B2 metabolism